Caprolactam degradation - Sphingobium indicum B90A
KEGG pathway sinb00930
Organism: Sphingobium indicum B90A (Prokaryotes > Bacteria > Alphaproteobacteria > Sphingobium)
The steps and any description are KEGG's general ones. This genome's genes are matched to them by orthology.
Class: Metabolism > Xenobiotics biodegradation and metabolism

## Reactions
* epsilon-Caprolactone => 6-Hydroxyhexanoic acid. epsilon-Caprolactone + H2O <=> 6-Hydroxyhexanoic acid (R03751, EC 3.1.1.17). Catalysed by gluconolactonase: SIDU_17630.
* 5-Carboxy-2-pentenoyl-CoA => (3S)-3-Hydroxyadipyl-CoA. 5-Carboxy-2-pentenoyl-CoA + H2O <=> (3S)-3-Hydroxyadipyl-CoA (R06942, EC 4.2.1.17). Catalysed by enoyl-CoA hydratase: SIDU_04990; 3-hydroxyacyl-CoA dehydrogenase / enoyl-CoA hydratase / 3-hydroxybutyryl-CoA epimerase: SIDU_04960.
* (3S)-3-Hydroxyadipyl-CoA => 3-Oxoadipyl-CoA. (3S)-3-Hydroxyadipyl-CoA + NAD+ <=> 3-Oxoadipyl-CoA + NADH + H+ (R06941, EC 1.1.1.35). Catalysed by 3-hydroxyacyl-CoA dehydrogenase / enoyl-CoA hydratase / 3-hydroxybutyryl-CoA epimerase: SIDU_04960.
